Unassigned in an organism or community that the file does not name
Subsystem of 138 (SBRG/bigg_models), a genome-scale metabolic model of an organism or community that the file does not name. It holds 28 reactions and 34 genes.

reaction | equation | compartment | EC | gene rule | PMID
Aconitate isomerase (spontaneous) | trans-Aconitate <-> cis-Aconitate | cytosol | 5.3.3.7 | none (spontaneous) | -
Trans-aconitate methyltransferase | trans-Aconitate + S-Adenosyl-L-methionine -> S-Adenosyl-L-homocysteine + E-3-carboxy-2-pentenedioate 6-methyl ester | cytosol | 2.1.1.144 | ECO103_1649 | -
Catalase | 2 Hydrogen peroxide -> O2 + 2 H2O | cytosol | 1.11.1.21, 1.11.1.6 | ECO103_1925 or ECO103_4699 | - Closed in the default model.
Apolipoprotein N-acyltransferase (phosphatidylethanolamine, periplasm) | phosphatidylethanolamine (dihexadecanoyl, n-C16:0) + applipoprotein -> 2-Acyl-sn-glycero-3-phosphoethanolamine (n-C16:0) + lipoprotein | periplasm | - | ECO103_0664 and ECO103_1820 | -
Apolipoprotein N-acyltransferase (phosphatidylglycerol, periplasm) | Phosphatidylglycerol (dihexadecanoyl, n-C16:0) + applipoprotein -> lipoprotein + 2-Acyl-sn-glycero-3-phosphoglycerol (n-C16:0) | periplasm | - | ECO103_0664 and ECO103_1820 | -
ATP maintenance requirement | ATP + H2O -> Phosphate + H+ + ADP | cytosol | 3.6.1.15, 3.6.1.3, 3.6.1.5 | - | -
Carbamate kinase | ATP + CO2 + Ammonium <-> Carbamoyl phosphate + 2 H+ + ADP | cytosol | 2.7.2.2 | ECO103_0493 or ECO103_0300 or ECO103_3449 | -
Choline dehydrogenase | Choline + NAD+ -> H+ + Betaine aldehyde + NADH | cytosol | 1.1.1, 1.1.1.1 | ECO103_0288 | -
Betaine-aldehyde dehydrogenase | NAD+ + Betaine aldehyde + H2O -> Glycine betaine + 2 H+ + NADH | cytosol | 1.2.1.8 | ECO103_0289 | -
Betaine-aldehyde dehydrogenase | Betaine aldehyde + NADP+ + H2O -> Glycine betaine + NADPH + 2 H+ | cytosol | 1.2.1.8 | ECO103_0289 | -
Cyanide sulfurtransferase | Thiosulfate + Hydrogen cyanide -> H+ + Thiocyanate + Sulfite | cytosol | 2.8.1.1 | ECO103_4143 | -
DsbA protein reoxidation reaction (aerobic) | Ubiquinone-8 [cytosol] + periplasmic protein disulfide isomerase I (reduced) [periplasm] -> Ubiquinol-8 [cytosol] + periplasmic protein disulfide isomerase I (oxidized) [periplasm] | several | - | ECO103_4310 and ECO103_1287 | -
DsbA protein reoxidation reaction (anaerobic) | periplasmic protein disulfide isomerase I (reduced) [periplasm] + Menaquinone 8 [cytosol] -> Menaquinol 8 [cytosol] + periplasmic protein disulfide isomerase I (oxidized) [periplasm] | several | - | ECO103_4310 and ECO103_1287 | -
DsbC:glutathione thiotransferase | protein disulfide isomerase II (oxidized) + 2 Reduced glutathione -> protein disulfide isomerase II (reduced) + Oxidized glutathione | periplasm | - | ECO103_3468 | -
DsbD reductase | fused thiol:disulfide interchange protein (oxidized) + Reduced thioredoxin -> Oxidized thioredoxin + fused thiol:disulfide interchange protein (reduced) | cytosol | - | (ECO103_4931 and ECO103_3161) or (ECO103_4931 and ECO103_4384) | -
DsbG:glutathione thiotransferase | 2 Reduced glutathione + periplasmic disulfide isomerase/thiol-disulphide oxidase (oxidized) -> Oxidized glutathione + periplasmic disulfide isomerase/thiol-disulphide oxidase (reduced) | periplasm | - | ECO103_0613 | -
Flavodoxin reductase (NADPH) | 2 flavodoxin semi oxidized + NADPH -> H+ + NADP+ + 2 Flavodoxin reduced | cytosol | - | (ECO103_0681 and ECO103_4604) or (ECO103_3470 and ECO103_4604) | -
Glutaredoxin reductase | 2 Reduced glutathione + glutaredoxin (oxidized) -> Oxidized glutathione + glutaredoxin (reduced) | cytosol | 1.8.4.2 | ECO103_1109 or ECO103_4569 or ECO103_1795 or ECO103_0893 | -
Glutathione peridoxase | 2 Reduced glutathione + Hydrogen peroxide -> Oxidized glutathione + 2 H2O | cytosol | 1.11.1.9 | ECO103_1854 | -
HCO3 equilibration reaction | CO2 + H2O <-> Bicarbonate + H+ | cytosol | 4.2.1.1 | ECO103_0126 or ECO103_0321 | -
Oxamate transcarbamoylase | Oxalureate + Phosphate -> Carbamoyl phosphate + Oxamate | cytosol | 2.1.3.5 | - | -
Phosphonate hydrogenase (periplasm) | Phosphonate + H2O -> H2 + Phosphate | periplasm | - | ECO103_0358 | -
Selenophosphate synthase | ATP + Selenide + H2O -> Phosphate + AMP + Selenophosphate | cytosol | 2.7.9.3 | ECO103_1958 | -
Superoxide dismutase | 2 H+ + 2 Superoxide anion -> Hydrogen peroxide + O2 | cytosol | 1.15.1.1 | ECO103_4619 or ECO103_1797 | - Closed in the default model.
Superoxide dismutase | 2 Superoxide anion + 2 H+ -> O2 + Hydrogen peroxide | periplasm | 1.15.1.1 | ECO103_1787 | - Closed in the default model.
Hydrogen peroxide reductase (thioredoxin) | Hydrogen peroxide + Reduced thioredoxin -> Oxidized thioredoxin + 2 H2O | cytosol | 1.11.1.15, 1.11.1.16 | (ECO103_2992 and ECO103_4384) or (ECO103_2992 and ECO103_3161) or ECO103_1854 | -
Uricase | Urate + O2 + 2 H2O -> CO2 + Hydrogen peroxide + Allantoin | cytosol | 1.7.3.3 | - | -
Flavodoxin reductase (NADPH) | H+ + flavodoxin-oxidized + NADPH -> NADP+ + flavodoxin-reduced | cytosol | 1.19.1.1, 1.19.1. | (ECO103_0681 and ECO103_4604) or (ECO103_3470 and ECO103_4604) | -